Stanieria-Cyanosphaera (paromita98/RECONSTRUCTION-OF-GENOME-SCALE-METABOLIC-MODEL): glutathione-glutaredoxin redox reactions
Organism: Stanieria cyanosphaera
3 reactions.

1. Glutathione:protein-disulfide oxidoreductase (rxn06256_c0), EC 1.8.4.2
   2 GSH + Insulin <=> Oxidized glutathione + Insulin dithiol  (cytosol)

2. Glutathione:protein-disulfide oxidoreductase (rxn06527_c0), EC 1.8.4.2
   Oxidized glutathione + Protein dithiol <=> 2 GSH + Protein disulfide  (cytosol)
   KEGG R03915; MetaNetX MNXR100445

3. glutaredoxin reductase (rxn08670_c0), EC 1.8.4.2
   2 GSH + glutaredoxin (oxidized) <=> Oxidized glutathione + glutaredoxin (reduced)  (cytosol)